One carbon pool by folate in Stenotrophomonas maltophilia (strain K279a)
Subsystem of Path2Models BMID000000141348, a genome-scale metabolic model of Stenotrophomonas maltophilia (strain K279a). It holds 27 reactions and 27 genes.
The model assigns no subsystems; reactions are grouped by the KEGG pathway of their KEGG reaction, so a group may be only a fragment of its pathway. Arrows are two-way because the pipeline did not curate directions.

1. 5,10-Methylenetetrahydrofolate:dUMP C-methyltransferase, EC 2.1.1.45
   (6R)-5,10-methylenetetrahydrofolate + dUMP ⇌ dTMP + dihydrofolate(2-)  (intracellular)
   Genes: Smlt0813 or MetaCyc_GJE8_785_MONOMER

2. 5,6,7,8-tetrahydrofolate:NAD+ oxidoreductase, EC 1.5.1.3
   H(+) + NADH(2-) + dihydrofolate(2-) ⇌ (6S)-5,6,7,8-tetrahydrofolate + NAD(+)  (intracellular)
   Genes: Smlt0814

3. dihydrofolate:NAD+ oxidoreductase, EC 1.5.1.3
   H(+) + NADH(2-) + folate ⇌ dihydrofolate(2-) + NAD(+)  (intracellular)
   Genes: Smlt0814

4. 5,6,7,8-tetrahydrofolate:NADP+ oxidoreductase, EC 1.5.1.3
   H(+) + dihydrofolate(2-) + NADPH ⇌ NADP(+) + (6S)-5,6,7,8-tetrahydrofolate  (intracellular)
   Genes: Smlt0814 or MetaCyc_GJE8_786_MONOMER

5. dihydrofolate:NADP+ oxidoreductase, EC 1.5.1.3
   H(+) + NADPH + folate ⇌ dihydrofolate(2-) + NADP(+)  (intracellular)
   Genes: Smlt0814

6. 5-methyltetrahydrofolate:NADP+ oxidoreductase, EC 1.5.1.20, 1.7.99.5
   H(+) + (6R)-5,10-methylenetetrahydrofolate + NADPH ⇌ 5-methyltetrahydrofolate(2-) + NADP(+)  (intracellular)
   Genes: Smlt0767 or Smlt2582

7. 5-Methyltetrahydrofolate:L-homocysteine S-methyltransferase, EC 2.1.1.13, 2.1.1.14
   L-methionine zwitterion + (6S)-5,6,7,8-tetrahydrofolate ⇌ homocysteine zwitterion + 5-methyltetrahydrofolate(2-)  (intracellular)
   Genes: Smlt3176 or Smlt3177 or Smlt2586 or MetaCyc_GJE8_3072_MONOMER or MetaCyc_GJE8_3073_MONOMER

8. 5-methyltetrahydrofolate:NAD+ oxidoreductase, EC 1.5.1.20
   H(+) + NADH(2-) + (6R)-5,10-methylenetetrahydrofolate ⇌ 5-methyltetrahydrofolate(2-) + NAD(+)  (intracellular)
   Genes: Smlt0767 or Smlt2582 or MetaCyc_GJE8_2501_MONOMER

9. 5-methyltetrahydrofolate:ferredoxin oxidoreductase, EC 1.5.7.1
   2 H(+) + 2 reduced ferredoxin + (6R)-5,10-methylenetetrahydrofolate ⇌ 2 oxidized ferredoxin + 5-methyltetrahydrofolate(2-)  (intracellular)
   Genes: Smlt0767 or Smlt2582 or MetaCyc_GJE8_2501_MONOMER

10. Trimethylsulfonium:tetrahydrofolate N-methyltransferase, EC 2.1.1.19
   H(+) + 5-methyltetrahydrofolate(2-) + dimethyl sulfide ⇌ trimethylsulfonium + (6S)-5,6,7,8-tetrahydrofolate  (intracellular)

11. 10-Formyltetrahydrofolate:5'-phosphoribosylglycinamide formyltransferase, EC 2.1.2.2
   H(+) + N(2)-formyl-N(1)-(5-phospho-D-ribosyl)glycinamide(2-) + (6S)-5,6,7,8-tetrahydrofolate ⇌ 10-formyltetrahydrofolate(2-) + N(1)-(5-phospho-D-ribosyl)glycinamide(1-)  (intracellular)
   Genes: Smlt1123 or Smlt1264 or Smlt4253 or MetaCyc_GJE8_1098_MONOMER

12. 10-Formyltetrahydrofolate:5'-phosphoribosyl-5-amino-4-imidazolecarboxamide formyltransferase, EC 2.1.2.3
   10-formyltetrahydrofolate(2-) + 5-amino-1-(5-phospho-D-ribosyl)imidazole-4-carboxamide(2-) ⇌ 5-formamido-1-(5-phospho-D-ribosyl)imidazole-4-carboxamide(2-) + (6S)-5,6,7,8-tetrahydrofolate  (intracellular)
   Genes: Smlt4253 or Smlt1123 or Smlt1264 or MetaCyc_GJE8_4116_MONOMER

13. 5,10-Methylenetetrahydrofolate:glycine hydroxymethyltransferase, EC 2.1.2.1
   (6R)-5,10-methylenetetrahydrofolate + H2O + glycine ⇌ L-serine + (6S)-5,6,7,8-tetrahydrofolate  (intracellular)
   Genes: Smlt0718 or Smlt3658 or MetaCyc_GJE8_691_MONOMER

14. S-aminomethyldihydrolipoylprotein:(6S)-tetrahydrofolate aminomethyltransferase (ammonia-forming), EC 2.1.2.10
   NH4(+) + dihydrolipoylprotein + (6R)-5,10-methylenetetrahydrofolate ⇌ (6S)-5,6,7,8-tetrahydrofolate + S(8)-aminomethyldihydrolipoylprotein  (intracellular)
   Genes: Smlt3658 or Smlt0718

15. 10-Formyltetrahydrofolate amidohydrolase, EC 3.5.1.10
   H2O + 10-formyltetrahydrofolate(2-) ⇌ H(+) + formate + (6S)-5,6,7,8-tetrahydrofolate  (intracellular)
   Genes: Smlt0255 or MetaCyc_GJE8_241_MONOMER

16. Formate:tetrahydrofolate ligase (ADP-forming), EC 3.5.4.9, 6.3.4.3
   ATP + formate + (6S)-5,6,7,8-tetrahydrofolate ⇌ 10-formyltetrahydrofolate(2-) + ADP + phosphate  (intracellular)
   Genes: Smlt1123 or Smlt1264 or Smlt4253 or MetaCyc_GJE8_2015_MONOMER

17. 5,10-Methenyltetrahydrofolate 5-hydrolase (decyclizing), EC 3.5.4.9, 6.3.4.3
   H2O + (6R)-5,10-methenyltetrahydrofolate ⇌ H(+) + 10-formyltetrahydrofolate(2-)  (intracellular)
   Genes: Smlt2069 or MetaCyc_GJE8_2015_MONOMER

18. 10-Formyltetrahydrofolate:L-methionyl-tRNA N-formyltransferase, EC 2.1.2.9
   (6S)-5,6,7,8-tetrahydrofolate + N-formylmethionyl-tRNA(fMet) ⇌ 10-formyltetrahydrofolate(2-) + Met-tRNA(Met)  (intracellular)
   Genes: Smlt4177

19. R04326, EC 2.1.2.2
   H2O + N(1)-(5-phospho-D-ribosyl)glycinamide(1-) + (6R)-5,10-methenyltetrahydrofolate ⇌ 2 H(+) + N(2)-formyl-N(1)-(5-phospho-D-ribosyl)glycinamide(2-) + (6S)-5,6,7,8-tetrahydrofolate  (intracellular)
   Genes: Smlt1123 or Smlt1264

20. 5,6,7,8-tetrahydrofolate:NAD+ oxidoreductase, EC 1.5.1.3
   2 H(+) + 2 NADH(2-) + folate ⇌ (6S)-5,6,7,8-tetrahydrofolate + 2 NAD(+)  (intracellular)
   Genes: Smlt0814

21. 5,10-methylenetetrahydrofolate:NAD+ oxidoreductase, EC 1.5.1.15, 1.5.1.5
   (6R)-5,10-methylenetetrahydrofolate + NAD(+) ⇌ NADH(2-) + (6R)-5,10-methenyltetrahydrofolate  (intracellular)
   Genes: Smlt2069 or MetaCyc_GJE8_2015_MONOMER

22. 5,10-methylenetetrahydrofolate:NADP+ oxidoreductase, EC 1.5.1.5
   (6R)-5,10-methylenetetrahydrofolate + NADP(+) ⇌ (6R)-5,10-methenyltetrahydrofolate + NADPH  (intracellular)
   Genes: Smlt2069 or MetaCyc_GJE8_2015_MONOMER

23. 5-Formyltetrahydrofolate cyclo-ligase (ADP-forming), EC 6.3.3.2
   H(+) + ATP + 5-Formyltetrahydrofolate ⇌ H(+) + (6R)-5,10-methenyltetrahydrofolate + ADP + phosphate  (intracellular)
   Genes: Smlt3866

24. S-Aminomethyldihydrolipoylprotein:(6S)-tetrahydrofolate aminomethyltransferase (ammonia-forming), EC 2.1.2.10
   H2O + (6R)-5,10-methenyltetrahydrofolate ⇌ H(+) + 5-Formyltetrahydrofolate  (intracellular)
   Genes: Smlt3658

25. 5,6,7,8-tetrahydrofolate:NADP+ oxidoreductase, EC 1.5.1.3
   2 H(+) + 2 NADPH + folate ⇌ 2 NADP(+) + (6S)-5,6,7,8-tetrahydrofolate  (intracellular)
   Genes: Smlt0814

26. 5-Formiminotetrahydrofolate:L-glutamate N-formiminotransferase, EC 2.1.2.5, 4.3.1.4
   L-glutamate + 5-formimidoyltetrahydrofolate(2-) ⇌ N-formimidoyl-L-glutamate(1-) + (6S)-5,6,7,8-tetrahydrofolate  (intracellular)
   Genes: Smlt3109

27. 5,10-Methylenetetrahydrofolate:D-alanine 2-hydroxymethyltransferase, EC 2.1.2.7
   D-alanine zwitterion + (6R)-5,10-methylenetetrahydrofolate + H2O ⇌ 2-methylserine zwitterion + (6S)-5,6,7,8-tetrahydrofolate  (intracellular)
   Genes: Smlt0718 or Smlt3658

Genes: Smlt1123, Smlt1264, Smlt4253, MetaCyc_GJE8_1098_MONOMER, MetaCyc_GJE8_4116_MONOMER, Smlt0813, MetaCyc_GJE8_785_MONOMER, Smlt0718, Smlt3658, MetaCyc_GJE8_691_MONOMER, Smlt3176, Smlt3177, Smlt2586, MetaCyc_GJE8_3072_MONOMER, MetaCyc_GJE8_3073_MONOMER, Smlt0255, MetaCyc_GJE8_241_MONOMER, Smlt0814, MetaCyc_GJE8_786_MONOMER, Smlt0767, Smlt2582, MetaCyc_GJE8_2501_MONOMER, Smlt2069, MetaCyc_GJE8_2015_MONOMER, Smlt3866, Smlt4177, Smlt3109